2702.525 (emmamglass/bacterialvaginosis_interactions): Sphingolipid metabolism
Organism: Gardnerella vaginalis
6 reactions and 6 genes.
The model file names no subsystems; reactions are grouped by the subsystem or pathway that their identifiers have in BiGG, VMH, KEGG or MetaCyc, so a group may be only a fragment of its pathway.
Identifiers like lrs:PX52LOC_03356 are KEGG genes, often of other species, which seem to stand in for this genome's matching genes.

1. R06099, EC 3.2.1.23
   LacCer + H2O ⇌ alpha-D-Galactose + Glucocerebroside  (cytosol)
   Genes: lrs:PX52LOC_03356 or alus:STSP2_02529 or gvh:HMPREF9231_1385 or nao:Y958_30200

2. Sulfatide sulfohydrolase, EC 3.1.6.1, 3.1.6.8
   Sulfatide + H2O ⇌ Cerebroside + Sulfate + H+  (cytosol)
   Genes: vir:X953_15095

3. Acylneuraminyl hydrolase, EC 3.2.1.18
   5-acetamido-3,5-dideoxy-D-glycero-beta-D-galacto-non-2-ulopyranosonate + Cerebroside ⇌ GM4 + H2O  (cytosol)
   Genes: gvh:HMPREF9231_0063

4. Palmitoyl-CoA:L-serine C-palmitoyltransferase (decarboxylating), EC 2.3.1.50
   L-Serine + H+ + Palmitoyl-CoA ⇌ 3-Dehydrosphinganine + CoA + CO2  (cytosol)

5. Sphinganine:NADP+ 3-oxidoreductase, EC 1.1.1.102
   NADP + Sphinganine ⇌ NADPH + H+ + 3-Dehydrosphinganine  (cytosol)

6. ATP:sphinganine 1-phosphotransferase, EC 2.7.1.91
   Sphinganine + ATP ⇌ ADP + H+ + Sphinganine 1-phosphate  (cytosol)

Genes: lrs:PX52LOC_03356, alus:STSP2_02529, gvh:HMPREF9231_1385, nao:Y958_30200, vir:X953_15095, gvh:HMPREF9231_0063